One subsystem of Psychrobacter_sp_A1_bc48_testmultiplegenomes (TheMEMOLab/SalmonMicrobialGenomeAtlas_SMGA), a genome-scale metabolic model of an organism or community that the file does not name: 3 reactions and 4 genes.
The model file names no subsystems; reactions are grouped by the subsystem or pathway that their identifiers have in BiGG, VMH, KEGG or MetaCyc, so a group may be only a fragment of its pathway.

1. 4 Carboxymuconolactone carboxy lyase, EC 4.1.1.44
   H+ + 2c25dho → CO2 + 5-Oxo-4,5-dihydrofuran-2-acetate  (cytosol)
   Genes: Psychrobacter_sp._A1_bc48__testmultiplegenomes.RAST.CDS.2326

2. 4 carboxymethylbut 3 en 4 olide enol lactonohydrolase, EC 3.1.1.24
   H2O + 5-Oxo-4,5-dihydrofuran-2-acetate → H+ + 3-Oxoadipate  (cytosol)
   Genes: Psychrobacter_sp._A1_bc48__testmultiplegenomes.RAST.CDS.2320

3. Succinyl CoA 3 oxoadipate CoA transferase, EC 2.8.3.6
   5 H+ + Succinyl-CoA + 3-Oxoadipate ⇌ Succinate + 3-Oxoadipyl-CoA  (cytosol)
   Genes: Psychrobacter_sp._A1_bc48__testmultiplegenomes.RAST.CDS.1249 or Psychrobacter_sp._A1_bc48__testmultiplegenomes.RAST.CDS.1248

Subsystem: Benzoate degradation